Cardiolipin Biosynthesis CL(16:0/16:1(9Z)/18:0/22:1(9Z)) (PW012560)

Organism: Saccharomyces cerevisiae S288C
Source: YMDB

Reactions of these enzymes among the pathway's metabolites
1. PA(16:0/16:1(9Z)) + Hydrogen Ion + Cytidine triphosphate => Pyrophosphate + CDP-DG(16:0/16:1(9Z)); enzyme: Phosphatidate cytidylyltransferase (CDS1), Phosphatidate cytidylyltransferase, mitochondrial (TAM41)
2. CDP-DG(16:0/16:1(9Z)) + Glycerol 3-phosphate => PGP(16:0/16:1(9Z)) + Hydrogen Ion + Cytidine monophosphate; enzyme: CDP-diacylglycerol--glycerol-3-phosphate 3-phosphatidyltransferase (PGS1)
3. PGP(16:0/16:1(9Z)) + Water => Phosphate + PG(16:0/16:1(9Z)); enzyme: Phosphatidylglycerophosphatase GEP4, mitochondrial (GEP4)
4. PG(16:0/16:1(9Z)) + CDP-DG(18:0/22:1(9Z)) => Cytidine monophosphate + Hydrogen Ion + CL(16:0/16:1(9Z)/18:0/22:1(9Z)); enzyme: Cardiolipin synthase (CRD1)
5. CL(16:0/16:1(9Z)/18:0/22:1(9Z)) => 1-MLCL(0:0/16:0/16:0/16:0); enzyme: Cld1p (N1P9W4)
6. 2-MLCL(16:0/16:0/16:0/0:0) => CL(16:0/16:1(9Z)/18:0/22:1(9Z)); enzyme: Taz1p (N1NWI7)

Proteins
Probable 1-acyl-sn-glycerol-3-phosphate acyltransferase (SLC1, YDL052C, P33333); Glycerol-3-phosphate O-acyltransferase 1 (GPT1, YBL011W, P32784); Glycerol-3-phosphate O-acyltransferase 2 (GPT2, YKR067W, P36148); Lysophospholipid acyltransferase (ALE1, YOR175C, Q08548); CDP-diacylglycerol--glycerol-3-phosphate 3-phosphatidyltransferase (PGS1, YCL004W, P25578); Phosphatidate cytidylyltransferase (CDS1, YBR029C, P38221); Cardiolipin synthase (CRD1, YDL142C, Q07560); Lipase 5 (TGL5, YOR081C, Q12043); Lipase 4 (TGL4, YKR089C, P36165); Phosphatidylglycerophosphatase GEP4, mitochondrial (GEP4, YHR100C, P38812); Taz1p (N1NWI7); Cld1p (N1P9W4); Mitochondrial distribution and morphology protein 35 (MDM35, YKL053C-A, O60200); Mitochondrial distribution and morphology protein 10 (MDM10, YAL010C, P18409); Maintenance of mitochondrial morphology protein 1 (MMM1, YLL006W, P41800); Mitochondrial distribution and morphology protein 34 (MDM34, YGL219C, P53083); Phosphatidate cytidylyltransferase, mitochondrial (TAM41, YGR046W, P53230); Protein UPS1, mitochondrial (UPS1, YLR193C, Q05776); Lysophosphatidic acid:oleoyl-CoA acyltransferase 1 (LOA1, YPR139C, Q06508); Mitochondrial distribution and morphology protein 12 (MDM12, YOL009C, Q92328)

Metabolites
Coenzyme A; Glycerol 3-phosphate; Pyrophosphate; LPA(16:0/0:0); Cytidine triphosphate; Palmityl-CoA; Dihydroxyacetone phosphate; Cytidine monophosphate; NADPH; NADP; hexadec-2-enoyl-CoA; palmitoyl-CoA; hydron; water; phosphate; PA(16:0/16:1(9Z)); PG(16:0/16:1(9Z)); CL(16:0/16:1(9Z)/18:0/22:1(9Z)); 1-MLCL(0:0/16:0/16:0/16:0); 2-MLCL(16:0/16:0/16:0/0:0); CDP-DG(16:0/16:1(9Z)); CDP-DG(18:0/22:1(9Z)); PGP(16:0/16:1(9Z)); Glycerone phosphate